Path2Models BMID000000140429: Glutathione metabolism
Organism: Streptococcus pneumoniae (strain Hungary19A-6)
9 reactions and 10 genes.
The model assigns no subsystems; reactions are grouped by the KEGG pathway of their KEGG reaction, so a group may be only a fragment of its pathway. Arrows are two-way because the pipeline did not curate directions.

1. 6-phospho-D-gluconate:NADP+ 2-oxidoreductase (decarboxylating), EC 1.1.1.-, 1.1.1.44
   CO(2) + D-ribulose 5-phosphate(2-) + NADPH <-> 6-phosphonatooxy-D-gluconate + NADP(+)  (intracellular)
   Genes: SPH_0482 or MetaCyc_GHY0_476_MONOMER

2. D-glucose-6-phosphate:NADP+ 1-oxidoreductase, EC 1.1.1.49
   H(+) + 6-O-phosphono-D-glucono-1,5-lactone + NADPH <-> NADP(+) + beta-D-glucose 6-phosphate(2-)  (intracellular)
   Genes: SPH_1358 or MetaCyc_GHY0_1330_MONOMER

3. glutathione:NADP+ oxidoreductase, EC 1.6.4.2, 1.8.1.7
   H(+) + glutathione disulfide(2-) + NADPH <-> NADP(+) + 2 glutathione  (intracellular)
   Genes: SPH_0883 or MetaCyc_GHY0_863_MONOMER

4. glutathione:hydrogen-peroxide oxidoreductase, EC 1.11.1.9
   hydrogen peroxide + 2 glutathione <-> glutathione disulfide(2-) + 2 H2O  (intracellular)
   Genes: SPH_0425

5. S-adenosylmethioninamine:spermidine 3-aminopropyltransferase, EC 2.5.1.16, 2.5.1.22
   H(+) + 5'-S-methyl-5'-thioadenosine + spermine(4+) <-> spermidine(3+) + S-adenosylmethioninaminium  (intracellular)
   Genes: SPH_1027 or MetaCyc_GHY0_1008_MONOMER

6. S-adenosylmethioninamine:putrescine 3-aminopropyltransferase, EC 2.5.1.16
   H(+) + spermidine(3+) + 5'-S-methyl-5'-thioadenosine <-> putrescine + S-adenosylmethioninaminium  (intracellular)
   Genes: SPH_1027 or MetaCyc_GHY0_1008_MONOMER

7. S-adenosylmethioninamine:cadaverine 3-aminopropyltransferase, EC 2.5.1.16
   H(+) + 5'-S-methyl-5'-thioadenosine + aminopropylcadaverine <-> S-adenosylmethioninaminium + cadaverine  (intracellular)
   Genes: SPH_1027

8. R04951, EC 3.4.11.1, 3.4.11.2, 3.4.11.23, 3.4.13.-
   H2O + R-S-Cysteinylglycine <-> S-alkyl-L-cysteine + glycine  (intracellular)
   Genes: SPH_0899

9. L-cysteinylglycine dipeptidase, EC 3.4.11.1, 3.4.11.2, 3.4.11.23, 3.4.13.-, 3.4.13.18, 3.4.13.3
   H2O + L-cysteinylglycine <-> glycine + L-cysteine zwitterion  (intracellular)
   Genes: SPH_0899